# Sulfur metabolism - Staphylococcus aureus subsp. aureus JH1 (MRSA/VSSA)
KEGG pathway sah00920
Organism: Staphylococcus aureus subsp. aureus JH1 (MRSA/VSSA) (Prokaryotes > Bacteria > Bacilli > Staphylococcus)
Derived from the reference map by orthology, which does not show that the pathway is active here.
Class: Metabolism > Energy metabolism

Sulfur is an essential element for life and the metabolism of organic sulfur compounds plays an important role in the global sulfur cycle. Sulfur occurs in various oxidation states ranging from +6 in sulfate to -2 in sulfide (H2S). Sulfate reduction can occur in both an energy consuming assimilatory pathway and an energy producing dissimilatory pathway. The assimilatory pathway, which is found in a wide range of organisms, produces reduced sulfur compounds for the biosynthesis of S-containing amino acids and does not lead to direct excretion of sulfide. In the dissimilatory pathway, which is restricted to obligatory anaerobic bacterial and archaeal lineages, sulfate (or sulfur) is the terminal electron acceptor of the respiratory chain producing large quantities of inorganic sulfide. Both pathways start from the activation of sulfate by reaction with ATP to form adenylyl sulfate (APS). In the assimilatory pathway APS is converted to 3'-phosphoadenylyl sulfate (PAPS) and then reduced to sulfite, and sulfite is further reduced to sulfide by the assimilatory sulfite reductase. In the dissimilatory pathway APS is directly reduced to sulfite, and sulfite is further reduced to sulfide by the dissimilatory sulfite reductase. The capacity for oxidation of sulfur is quite widespread among bacteria and archaea, comprising phototrophs and chemolithoautotrophs. The SOX (sulfur-oxidation) system is a well-known sulfur oxidation pathway and is found in both photosynthetic and non-photosynthetic sulfur-oxidizing bacteria. Green sulfur bacteria and purple sulfur bacteria carry out anoxygenic photosynthesis with reduced sulfur compounds such as sulfide and elemental sulfur, as well as thiosulfate (in some species with the SOX system), as the electron donor for photoautotrophic growth. In some chemolithoautotrophic sulfur oxidizers (such as Thiobacillus denitrificans), it has been suggested that dissimilatory sulfur reduction enzymes operate in the reverse direction, forming a sulfur oxidation pathway from sulfite to APS and then to sulfate.

[Cysteine biosynthesis, serine => cysteine (module M00021, complete in this genome)]
Step 1: L-Serine => O-Acetyl-L-serine. L-Serine + Acetyl-CoA <=> O-Acetyl-L-serine + CoA (R00586, EC 2.3.1.30). Catalysed by serine O-acetyltransferase: SaurJH1_0565.
Step 2: O-Acetyl-L-serine + Hydrogen sulfide => L-Cysteine. O-Acetyl-L-serine + Hydrogen sulfide <=> L-Cysteine + Acetate (R00897, EC 2.5.1.47). Catalysed by cysteine synthase: SaurJH1_0548.

[Further reactions]
* Sulfite <=> Hydrogen sulfide. Hydrogen sulfide + 3 NADP+ + 3 H2O <=> Sulfite + 3 NADPH + 3 H+ (R00858, EC 1.8.1.2). Catalysed by sulfite reductase (NADPH) flavoprotein alpha-component: SaurJH1_2698.
* Thiosulfate => Tetrathionate. 2 Thiosulfate + Decylubiquinone <=> Tetrathionate + Decylubiquinol (R07177, EC 1.8.5.2). Catalysed by thiosulfate dehydrogenase (quinone) large subunit: SaurJH1_0747.
* 3'-Phosphoadenylyl sulfate => Adenylyl sulfate. 3'-Phosphoadenylyl sulfate + H2O <=> Adenylyl sulfate + Orthophosphate (R00508, EC 3.1.3.7). Catalysed by bifunctional oligoribonuclease and PAP phosphatase NrnA: SaurJH1_1794.
* O-Succinyl-L-homoserine + Hydrogen sulfide => Succinate + L-Homocysteine. O-Succinyl-L-homoserine + Hydrogen sulfide <=> L-Homocysteine + Succinate (R01288, EC 2.5.1.48). Catalysed by cystathionine gamma-synthase: SaurJH1_0417.
* L-Homocysteine => Hydrogen sulfide. L-Homocysteine + H2O <=> Hydrogen sulfide + Ammonia + 2-Oxobutanoate (R01283, EC 4.4.1.2). Catalysed by cystathionine gamma-lyase / homocysteine desulfhydrase: SaurJH1_0495.
* Hydrogen sulfide => Polysulfide. n Hydrogen sulfide + n Quinone <=> Polysulfide + n Hydroquinone (R10152, EC 1.8.5.4). Catalysed by sulfide:quinone oxidoreductase: SaurJH1_0077.
* L-Homoserine => O-Succinyl-L-homoserine. Succinyl-CoA + L-Homoserine <=> CoA + O-Succinyl-L-homoserine (R01777, EC 2.3.1.46). Catalysed by homoserine O-acetyltransferase/O-succinyltransferase: SaurJH1_0012.
* Alkanesulfonate => Sulfite. Alkanesulfonate + Reduced FMN + Oxygen <=> Aldehyde + FMN + Sulfite + H2O (R07210, EC 1.14.14.5). Catalysed by FMN reductase: SaurJH1_0398.
* Methanesulfonic acid => Sulfite. Methanesulfonic acid + Reduced FMN + Oxygen <=> FMN + Sulfite + H2O + Formaldehyde (R10206, EC 1.14.14.34, 1.14.14.5). Catalysed by FMN reductase: SaurJH1_0398.

[Compounds on the reference map, across all species]
Acetate; Succinate; 3'-Phosphoadenylyl sulfate; Adenosine 3',5'-bisphosphate; Sulfate; L-Serine; Acetaldehyde; Sulfur; Sulfite; L-Cysteine; L-Homocysteine; Adenylyl sulfate; Taurine; L-Homoserine; Hydrogen sulfide; Thiosulfate; Methanethiol; Dimethyl sulfide; O-Acetyl-L-serine; O-Succinyl-L-homoserine; Trithionate; Tetrathionate; 2-(Methylthio)ethanesulfonate; S,S-Dimethyl-beta-propiothetin; 3-(Methylthio)propanoate; Dimethyl sulfone; Dimethyl sulfoxide; Methanesulfonic acid; Alkanesulfonate; S-Sulfanylglutathione; Polysulfide; 3-(Methylthio)propanoyl-CoA; 3-(Methylthio)acryloyl-CoA

[Modules complete in this genome]
* Cysteine biosynthesis, serine => cysteine (M00021)
